One subsystem of PlantCoreMetabolism v1.3.0 (AnyaLindstromBattle/Thesis), a genome-scale metabolic model of an organism or community that the file does not name: 3 reactions.

reaction | equation | compartment | EC | gene rule | PMID
ALCOHOL-DEHYDROG-RXN:NIL | NAD + Ethanol ⇌ H+ + Acetaldehyde + NADH | cytoplasm | 1.1.1.1 | - | -
RXN66-3:NIL | NAD + H2O + Acetaldehyde → 2 H+ + Acetate + NADH | cytoplasm | 1.2.1.3 | - | -
RXN66-3:NIL | NAD + H2O + Acetaldehyde → 2 H+ + NADH + Acetate | mitochondrion | 1.2.1.3 | - | -

Subsystem: oxidative ethanol degradation I